Pathway: Sphingolipid metabolism - Thermus thermophilus HB8
KEGG pathway ttj00600
Organism: Thermus thermophilus HB8 (Prokaryotes > Bacteria > Deinococcota > Thermus)
Derived from the reference map by orthology, which does not show that the pathway is active here.
Class: Metabolism > Lipid metabolism

[Reactions]
  Digalactosylceramide => Galactosylceramide. Digalactosylceramide + H2O <=> Galactosylceramide + D-Galactose (R04019, EC 3.2.1.22). Catalysed by alpha-galactosidase: TTHB115.
  Lactosylceramide => Glucosylceramide. Lactosylceramide + H2O <=> Glucosylceramide + D-Galactose (R03355, EC 3.2.1.23). Catalysed by beta-galactosidase: TTHB032.
  alpha-D-Galactosyl-(1->4)-beta-D-galactosyl-(1->4)-beta-D-glucosyl-(1<->1)-ceramide => Lactosylceramide. alpha-D-Galactosyl-(1->4)-beta-D-galactosyl-(1->4)-beta-D-glucosyl-(1<->1)-ceramide + H2O <=> D-Galactose + Lactosylceramide (R03618, EC 3.2.1.22). Catalysed by alpha-galactosidase: TTHB115.
